One subsystem of Bacillota_E_sp_3 (MetabioinfomicsLab/Sanguineti_2025_code), a genome-scale metabolic model of an organism or community that the file does not name: 8 reactions and 7 genes.

1. (S)-malate:NAD+ oxidoreductase, EC 1.1.1.299
   NAD + L-Malate ⇌ H+ + NADH + Oxaloacetate  (cytosol)
   Genes: mca_mca_bin_173119_contig_95829_1366_197

2. (S)-Malate:NADP+ oxidoreductase, EC 1.1.1.299
   NADP + L-Malate ⇌ H+ + NADPH + Oxaloacetate  (cytosol)
   Genes: mca_mca_bin_173119_contig_95829_1366_197

3. (S)-malate hydro-lyase (fumarate-forming), EC 4.2.1.2
   L-Malate ⇌ H2O + Fumarate  (cytosol)
   Genes: mca_mca_bin_173119_contig_95829_2701_1478

4. Pyruvate:carbon-dioxide ligase (ADP-forming), EC 6.4.1.1
   ATP + Pyruvate + H2CO3 → ADP + Phosphate + H+ + Oxaloacetate  (cytosol)
   Genes: mca_mca_bin_173119_contig_120347_1277_3

5. pyruvate ferredoxin oxidoreductase, EC 1.2.7.1, 1.2.7.2
   H+ + CO2 + Acetyl-CoA + 2 Reducedferredoxin ⇌ Pyruvate + CoA + 2 Oxidizedferredoxin  (cytosol)
   Genes: mca_mca_bin_173119_contig_39349_419_1300 and mca_mca_bin_173119_contig_57835_931_1710

6. PDH2, EC 1.2.7.1, 1.2.7.2
   2 H+ + Pyruvate + CoA + FMN → CO2 + Acetyl-CoA + FMNH2  (cytosol)
   Genes: mca_mca_bin_173119_contig_39349_419_1300 and mca_mca_bin_173119_contig_57835_931_1710

7. 2-oxobutanoate:ferredoxin 2-oxidoreductase (CoA-propionylating), EC 1.2.7.7
   CoA + 2-Oxobutyrate + 2 Oxidizedferredoxin → H+ + CO2 + Propionyl-CoA + 2 Reducedferredoxin  (cytosol)
   Genes: (mca_mca_bin_173119_contig_35183_1102_59 or mca_mca_bin_173119_contig_57835_931_1710) and mca_mca_bin_173119_contig_39349_419_1300

8. 2-oxoglutarate synthase, EC 1.2.7.3, 1.2.7.9
   H+ + CO2 + 2 Reducedferredoxin + Succinyl-CoA ⇌ CoA + 2-Oxoglutarate + 2 Oxidizedferredoxin  (cytosol)
   Genes: mca_mca_bin_173119_contig_35183_1117_62

Subsystem: map00020